Aminoacyl-tRNA biosynthesis in Weeksella virosa (strain ATCC 43766 / DSM 16922 / JCM 21250 / NBRC 16016 / NCTC 11634 / CL345/78)
Subsystem of Path2Models BMID000000140439, a genome-scale metabolic model of Weeksella virosa (strain ATCC 43766 / DSM 16922 / JCM 21250 / NBRC 16016 / NCTC 11634 / CL345/78). It holds 22 reactions and 46 genes.
The model assigns no subsystems; reactions are grouped by the KEGG pathway of their KEGG reaction, so a group may be only a fragment of its pathway. Arrows are two-way because the pipeline did not curate directions.

reaction | equation | compartment | EC | gene rule | PMID
MNXR55425_i: 10-Formyltetrahydrofolate:L-methionyl-tRNA N-formyltransferase | (6S)-5,6,7,8-tetrahydrofolate + N-formylmethionyl-tRNA(fMet) <=> 10-formyltetrahydrofolate(2-) + Met-tRNA(Met) | intracellular | 2.1.2.9 | Weevi_1649 | -
MNXR48613_i: L-Methionine:tRNAMet ligase (AMP-forming) | H(+) + diphosphate(3-) + AMP + Met-tRNA(Met) <=> ATP + L-methionine zwitterion + tRNA(Met) | intracellular | 6.1.1.10 | Weevi_0925 or MetaCyc_GHXX_956_MONOMER | -
MNXR48752_i: L-glutamate:tRNA(Glu) ligase (AMP-forming) | ATP + L-glutamate + tRNA(Glu) <=> diphosphate(3-) + AMP + L-glutamyl-tRNA(Glu) | intracellular | 6.1.1.17, 6.1.1.24 | Weevi_0883 or MetaCyc_GHXX_914_MONOMER | -
MNXR48610_i: L-Isoleucine:tRNA(Ile) ligase (AMP-forming) | H(+) + diphosphate(3-) + AMP + L-isoleucyl-tRNA(Ile) <=> L-isoleucine zwitterion + ATP + tRNA(Ile) | intracellular | 6.1.1.5 | Weevi_1423 or MetaCyc_GHXX_1474_MONOMER | -
MNXR48605_i: L-Asparagine:tRNA(Asn) ligase (AMP-forming) | H(+) + diphosphate(3-) + AMP + Asn-tRNA(Asn) <=> L-asparagine zwitterion + ATP + tRNA(Asn) | intracellular | 6.1.1.22 | Weevi_2039 or MetaCyc_GHXX_2114_MONOMER | -
MNXR48609_i: L-Histidine:tRNA(His) ligase (AMP-forming) | H(+) + diphosphate(3-) + AMP + L-histidyl-tRNA(His) <=> L-histidine zwitterion + ATP + tRNA(His) | intracellular | 6.1.1.21 | Weevi_1056 or MetaCyc_GHXX_1093_MONOMER | -
MNXR48614_i: L-Phenylalanine:tRNA(Ala) ligase (AMP-forming) | H(+) + diphosphate(3-) + AMP + L-phenylalanyl-tRNA(Phe) <=> ATP + tRNA(Phe) + L-phenylalanine | intracellular | 6.1.1.20 | Weevi_0412 or Weevi_1067 or MetaCyc_GHXX_422_MONOMER or MetaCyc_GHXX_1105_MONOMER | -
MNXR48603_i: L-Arginine:tRNA(Arg) ligase (AMP-forming) | 2 H(+) + diphosphate(3-) + AMP + Arg-tRNA(Arg) <=> ATP + L-argininium(1+) + tRNA(Arg) | intracellular | 6.1.1.19 | Weevi_1523 or MetaCyc_GHXX_1582_MONOMER | -
MNXR35885_i: L-Glutamine:tRNA(Gln) ligase (AMP-forming) | H(+) + diphosphate(3-) + AMP + Gln-tRNA(Gln) <=> ATP + L-glutamine zwitterion + tRNA(Gln) | intracellular | 6.1.1.18 | Weevi_0843 or MetaCyc_GHXX_874_MONOMER | -
MNXR55176_i: L-Cysteine:tRNA(Cys) ligase (AMP-forming) | H(+) + ATP + L-cysteine zwitterion + tRNA(Cys) <=> diphosphate(3-) + AMP + L-cysteinyl-tRNA(Cys) | intracellular | 6.1.1.16 | Weevi_1191 or MetaCyc_GHXX_1232_MONOMER | -
MNXR48608_i: glycine:tRNA(Gly) ligase (AMP-forming) | H(+) + diphosphate(3-) + AMP + glycyl-tRNA(Gly) <=> glycine + ATP + tRNA(Gly) | intracellular | 6.1.1.14 | Weevi_0288 or MetaCyc_GHXX_291_MONOMER | -
MNXR55086_i: L-Aspartate:tRNA(Asp) ligase (AMP-forming) | ATP + L-aspartate(1-) + tRNA(Asp) <=> diphosphate(3-) + AMP + L-aspartyl-tRNA(Asn) | intracellular | 6.1.1.12, 6.1.1.23 | Weevi_1671 or MetaCyc_GHXX_1734_MONOMER | -
MNXR48615_i: L-Serine:tRNA(Ser) ligase (AMP-forming) | H(+) + diphosphate(3-) + AMP + L-seryl-tRNA(Ser) <=> ATP + L-serine + tRNA(Ser) | intracellular | 6.1.1.11 | Weevi_0978 or MetaCyc_GHXX_1014_MONOMER | -
MNXR60695_i: L-serine:tRNASec ligase (AMP-forming) | H(+) + ATP + L-serine + tRNA(Sec) <=> diphosphate(3-) + AMP + L-seryl-tRNA(Sec) | intracellular | 6.1.1.11 | Weevi_0978 or MetaCyc_GHXX_1014_MONOMER | -
MNXR50045_i: L-Valine:tRNAVal ligase (AMP-forming) | H(+) + diphosphate(3-) + AMP + L-valyl-tRNA(Val) <=> L-valine zwitterion + ATP + tRNA(Val) | intracellular | 6.1.1.9 | Weevi_1865 or MetaCyc_GHXX_1935_MONOMER | -
MNXR39686_i: L-Alanine:tRNA(Ala) ligase (AMP-forming) | H(+) + diphosphate(3-) + AMP + Ala-tRNA(Ala) <=> ATP + L-alanine zwitterion + tRNA(Ala) | intracellular | 6.1.1.7 | Weevi_1328 or MetaCyc_GHXX_1375_MONOMER | -
MNXR55679_i: L-Lysine:tRNALys ligase (AMP-forming) | H(+) + ATP + L-lysinium(1+) + MNXM95609 <=> diphosphate(3-) + AMP + L-lysyl-tRNA(Lys) | intracellular | 6.1.1.6 | Weevi_1840 or MetaCyc_GHXX_1910_MONOMER | -
MNXR48611_i: L-Leucine:tRNA(Leu) ligase (AMP-forming) | H(+) + diphosphate(3-) + AMP + Leu-tRNA(Leu) <=> L-leucine zwitterion + ATP + tRNA(Leu) | intracellular | 6.1.1.4 | Weevi_1176 or MetaCyc_GHXX_1217_MONOMER | -
MNXR48616_i: L-Threonine:tRNA(Thr) ligase (AMP-forming) | H(+) + diphosphate(3-) + AMP + L-threonyl-tRNA(Thr) <=> L-threonine zwitterion + ATP + tRNA(Thr) | intracellular | 6.1.1.3 | Weevi_1265 or MetaCyc_GHXX_1307_MONOMER | -
MNXR48617_i: L-Tryptophan -tRNA(Trp) ligase (AMP-forming) | H(+) + diphosphate(3-) + AMP + L-tryptophyl-tRNA(Trp) <=> ATP + tRNA(Trp) + L-tryptophan zwitterion | intracellular | 6.1.1.2 | Weevi_0352 or MetaCyc_GHXX_356_MONOMER | -
MNXR39679_i: L-Tyrosine:tRNA(Tyr) ligase (AMP-forming) | H(+) + diphosphate(3-) + AMP + L-tyrosyl-tRNA(Tyr) <=> ATP + L-tyrosine zwitterion + tRNA(Tyr) | intracellular | 6.1.1.1 | Weevi_1097 or Weevi_1943 or MetaCyc_GHXX_1137_MONOMER or MetaCyc_GHXX_2018_MONOMER | -
MNXR39691_i: L-proline:tRNA(Pro) ligase (AMP-forming) | H(+) + diphosphate(3-) + AMP + L-prolyl-tRNA(Pro) <=> L-proline + ATP + tRNA(Pro) | intracellular | 6.1.1.15 | Weevi_0711 or MetaCyc_GHXX_729_MONOMER or MetaCyc_GHXX_730_MONOMER | -